simplified_wt_putida (SBGlab/PET2PHA): PHAs Metabolism
Organism: Pseudomonas putida KT2440
150 reactions and 11 genes.
The model file names no subsystems; reactions are grouped by the subsystem or pathway that their identifiers have in BiGG, VMH, KEGG or MetaCyc, so a group may be only a fragment of its pathway.

1. 3 Hydroxy 4 Acetylthiobutanoyl CoA Hydrolase (HATBH)
   H2O + 3 Hydroxy 4 acetylthiobutanyl CoA → H + Coenzyme_A + 3 Hydroxy 4 acetylthiobutanoic acid  (cytosol)
   Genes: PP_4762

2. 3 Hydroxyacyl ACPCoA Transacylase (3HAACOAT100)
   R 3 Hydroxydecanoyl acyl carrier protein + Coenzyme_A → acyl carrier protein + R Hydroxydecanoyl CoA  (cytosol)
   Genes: PP_1408 Closed in the default model.

3. 3 Hydroxyacyl ACPCoA Transacylase (3HAACOAT80)
   Coenzyme_A + R 3 Hydroxyoctanoyl acyl carrier protein ⇌ acyl carrier protein + R Hydroxyoctanoyl CoA  (cytosol)
   Genes: PP_1408

4. Poly 3 hydroxyalkanoate polymerase (PHAP2C80)
   R Hydroxyoctanoyl CoA + Pre existent Polyhydroxyalkanoate granule → Coenzyme_A + C80 Medium chain length aliphatic Polyhydroxyalkanoate  (cytosol)
   Genes: PP_5003 or PP_5005

5. Poly 3 hydroxyalkanoate depolymerase C80 (PHADPC80)
   H2O + C80 Medium chain length aliphatic Polyhydroxyalkanoate → H + R 3 hydroxyoctanoic acid + Pre existent Polyhydroxyalkanoate granule  (cytosol)
   Genes: PP_5004 Closed in the default model.

6. Poly 3 hydroxyalkanoate polymerase (PHAP2C100)
   R Hydroxydecanoyl CoA + Pre existent Polyhydroxyalkanoate granule → Coenzyme_A + C100 Medium chain length aliphatic Polyhydroxyalkanote  (cytosol)
   Genes: PP_5003 or PP_5005 Closed in the default model.

7. Poly 3 hydroxyalkanoate depolymerase C100 (PHADPC100)
   H2O + C100 Medium chain length aliphatic Polyhydroxyalkanote → H + R 3 hydroxydecanoic acid + Pre existent Polyhydroxyalkanoate granule  (cytosol)
   Genes: PP_5004 Closed in the default model.

8. Poly 3 hydroxyalkanoate polymerase (PHAP2C101)
   R 3 Hydroxy 4Z decenoyl CoA + Pre existent Polyhydroxyalkanoate granule → Coenzyme_A + C101 Medium chain length aliphatic Polyhydroxyalkanote  (cytosol)
   Genes: PP_5003 or PP_5005 Closed in the default model.

9. Poly 3 hydroxyalkanoate depolymerase C101 (PHADPC101)
   H2O + C101 Medium chain length aliphatic Polyhydroxyalkanote → H + R 3 Hydroxy 4Z decenic acid + Pre existent Polyhydroxyalkanoate granule  (cytosol)
   Genes: PP_5004 Closed in the default model.

10. Poly 3 hydroxyalkanoate polymerase (PHAP2C120)
   R 3 Hydroxydodecanoyl CoA + Pre existent Polyhydroxyalkanoate granule → Coenzyme_A + C120 Medium chain length Polyhydroxyalkanoate  (cytosol)
   Genes: PP_5003 Closed in the default model.

11. Poly 3 hydroxyalkanoate depolymerase C120 (PHADPC120)
   H2O + C120 Medium chain length Polyhydroxyalkanoate → H + R 3 Hydroxydodecanoic acid + Pre existent Polyhydroxyalkanoate granule  (cytosol)
   Genes: PP_5004 Closed in the default model.

12. Poly 3 hydroxyalkanoate polymerase (PHAP2C121)
   R Hydroxydodecanoyl 5 en CoA + Pre existent Polyhydroxyalkanoate granule → Coenzyme_A + C121 Medium chain length Polylydroxyalkanoate  (cytosol)
   Genes: PP_5003 Closed in the default model.

13. Poly 3 hydroxyalkanoate depolymerase C121 (PHADPC121)
   H2O + C121 Medium chain length Polylydroxyalkanoate → H + R 3 Hydroxydodecanoic 5 en acid + Pre existent Polyhydroxyalkanoate granule  (cytosol)
   Genes: PP_5004 Closed in the default model.

14. Poly 3 hydroxyalkanoate polymerase (PHAP2C121d6)
   R 3 hydroxy 6Z dodedecenyl CoA + Pre existent Polyhydroxyalkanoate granule → Coenzyme_A + C121d5 Medium chain length Polyhydroxyalkanoate  (cytosol)
   Genes: PP_5003 Closed in the default model.

15. Poly 3 hydroxyalkanoate depolymerase C121d6 (PHADPC121d6)
   H2O + C121d5 Medium chain length Polyhydroxyalkanoate → H + R 3 Hydroxydodecanoic 6 en acid + Pre existent Polyhydroxyalkanoate granule  (cytosol)
   Genes: PP_5004 Closed in the default model.

16. Poly 3 hydroxyalkanoate polymerase (PHAP2C140)
   R 3 hydroxytetradecanoyl coa + Pre existent Polyhydroxyalkanoate granule → Coenzyme_A + C140 Medium chain length Polylydroxyalkanoate  (cytosol)
   Genes: PP_5003 Closed in the default model.

17. Poly 3 hydroxyalkanoate depolymerase C140 (PHADPC140)
   H2O + C140 Medium chain length Polylydroxyalkanoate → H + R 3 Hydroxytetradecanoic acid + Pre existent Polyhydroxyalkanoate granule  (cytosol)
   Genes: PP_5004 Closed in the default model.

18. Poly 3 hydroxyalkanoate polymerase (PHAP2C141)
   R 3 hydroxy cis myristol 7 eoyl CoA + Pre existent Polyhydroxyalkanoate granule → Coenzyme_A + C141 Medium chain length Polyhydroxyalkanoate  (cytosol)
   Genes: PP_5003 Closed in the default model.

19. Poly 3 hydroxyalkanoate depolymerase C141 (PHADPC141)
   H2O + C141 Medium chain length Polyhydroxyalkanoate → H + R 3 hydroxy cis myristol 7 en + Pre existent Polyhydroxyalkanoate granule  (cytosol)
   Genes: PP_5004 Closed in the default model.

20. Poly 3 hydroxyalkanoate polymerase (PHAP2C141d5)
   R 3 hydroxy 5Z tetradecenyl CoA + Pre existent Polyhydroxyalkanoate granule → Coenzyme_A + C141 Medium chain length Polyhydroxyalkanoate cis 5  (cytosol)
   Genes: PP_5003 Closed in the default model.

21. Poly 3 hydroxyalkanoate depolymerase C141 (PHADPC141d5)
   H2O + C141 Medium chain length Polyhydroxyalkanoate cis 5 → H + R 3 hydroxy 5Z tetradecenic acid + Pre existent Polyhydroxyalkanoate granule  (cytosol)
   Genes: PP_5004 Closed in the default model.

22. Poly 3 hydroxyalkanoate polymerase (PHAP2C142)
   R 3 hydroxy 5Z 8Z tetradecedienyl CoA + Pre existent Polyhydroxyalkanoate granule → Coenzyme_A + C142 Medium chain length Polyhydroxyalkanoate  (cytosol)
   Genes: PP_5003 Closed in the default model.

23. Poly 3 hydroxyalkanoate depolymerase C142 (PHADPC142)
   H2O + C142 Medium chain length Polyhydroxyalkanoate → H + R 3 hydroxy 5Z 8Z tetradecedienic acid + Pre existent Polyhydroxyalkanoate granule  (cytosol)
   Genes: PP_5004 Closed in the default model.

24. Poly 3 hydroxyalkanoate polymerase (PHAP2C60)
   R Hydroxyhexanoyl CoA + Pre existent Polyhydroxyalkanoate granule → Coenzyme_A + C60 Medium chain length aliphatic Polyhydroxyalkanoate  (cytosol)
   Genes: PP_5003 or PP_5005 Closed in the default model.

25. Poly 3 hydroxyalkanoate depolymerase C60 (PHADPC60)
   H2O + C60 Medium chain length aliphatic Polyhydroxyalkanoate → H + R 3 hydroxyhexanoic acid + Pre existent Polyhydroxyalkanoate granule  (cytosol)
   Genes: PP_5004 Closed in the default model.

26. Poly 3 hydroxyalkanoate polymerase R 3 Hydroxybutanoyl CoA (PHAPC40)
   R 3 Hydroxybutanoyl CoA + Pre existent Polyhydroxyalkanoate granule → Coenzyme_A + C40 Medium chain length aliphatic Polyhydroxyalcanoate  (cytosol)
   Genes: PP_5003 or PP_5005 Closed in the default model.

27. Poly 3 hydroxyalkanoate depolymerase C40 (PHADPC40)
   H2O + C40 Medium chain length aliphatic Polyhydroxyalcanoate → H + R 3 Hydroxybutanoate + Pre existent Polyhydroxyalkanoate granule  (cytosol)
   Genes: PP_5004 Closed in the default model.

28. Poly 3 hydroxyalkanoate polymerase R 3 Hydroxypentanoyl CoA (PHAPC50)
   R 3 Hydroxpypentoyl CoA + Pre existent Polyhydroxyalkanoate granule → Coenzyme_A + C50 Medium chain length aliphatic Polyhydroxyalkanoate  (cytosol)
   Genes: PP_5005 or PP_5003 Closed in the default model.

29. Poly 3 hydroxyalkanoate depolymerase C50 (PHADPC50)
   H2O + C50 Medium chain length aliphatic Polyhydroxyalkanoate → H + R 3 Hydroxypentanoic acid + Pre existent Polyhydroxyalkanoate granule  (cytosol)
   Genes: PP_5004 Closed in the default model.

30. Poly 3 hydroxyalkanoate polymerase R 3 Hydroxyheptanoyl CoA (PHAPC70)
   R 3 Hydroxyheptanoyl CoA + Pre existent Polyhydroxyalkanoate granule → Coenzyme_A + C70 Medium chain length aliphatic Polyhydroxyalkanoate  (cytosol)
   Genes: PP_5005 or PP_5003 Closed in the default model.

31. Poly 3 hydroxyalkanoate depolymerase C70 (PHADPC70)
   H2O + C70 Medium chain length aliphatic Polyhydroxyalkanoate → H + R 3 hydroxyheptanoic acid + Pre existent Polyhydroxyalkanoate granule  (cytosol)
   Genes: PP_5004 Closed in the default model.

32. Poly 3 hydroxyalkanoate polymerase R 3 Hydroxynonanoyl CoA (PHAPC90)
   R 3 Hydroxynonanoyl CoA + Pre existent Polyhydroxyalkanoate granule → Coenzyme_A + C90 Medium chain length aliphatic Polyhydroxyalkanoate  (cytosol)
   Genes: PP_5005 or PP_5003 Closed in the default model.

33. Poly 3 hydroxyalkanoate depolymerase C90 (PHADPC90)
   H2O + C90 Medium chain length aliphatic Polyhydroxyalkanoate → H + R 3 hydroxynonanoic acid + Pre existent Polyhydroxyalkanoate granule  (cytosol)
   Genes: PP_5004 Closed in the default model.

34. Poly 3 hydroxyalkanoate polymerase R 3 Hydroxyphenyldecanoyl CoA (PHAPCP100)
   R 3 Hydroxyphenyldecanoyl CoA + Pre existent Polyhydroxyalkanoate granule → Coenzyme_A + C100 Medium chain length phenyl Polyhydroxyalkanoate  (cytosol)
   Genes: PP_5003 Closed in the default model.

35. Poly 3 hydroxyalkanoate depolymerase Phenyl C100 (PHADPCP100)
   H2O + C100 Medium chain length phenyl Polyhydroxyalkanoate → H + R 3 Hydroxy 10 phenyldecanoic acid + Pre existent Polyhydroxyalkanoate granule  (cytosol)
   Genes: PP_5004 Closed in the default model.

36. Poly 3 hydroxyalkanoate polymerase R 3 Hydroxyphenylbutyryl CoA (PHAPCP40)
   R 3 Hydroxyphenylbutanoyl CoA + Pre existent Polyhydroxyalkanoate granule → Coenzyme_A + C40 Medium chain length phenyl Polyhydroxyalkanoate  (cytosol)
   Genes: PP_5003 Closed in the default model.

37. Poly 3 hydroxyalkanoate depolymerase Phenyl C40 (PHADPCP40)
   H2O + C40 Medium chain length phenyl Polyhydroxyalkanoate → H + R 3 Hydroxyphenylbutanoic acid + Pre existent Polyhydroxyalkanoate granule  (cytosol)
   Genes: PP_5004 Closed in the default model.

38. Poly 3 hydroxyalkanoate polymerase R 3 Hydroxyphenylpentanoyl CoA (PHAPCP50)
   R 3 Hydroxyphenylpentanoyl CoA + Pre existent Polyhydroxyalkanoate granule → Coenzyme_A + C50 Medium chaing length phenyl Polyhydroxyalkanoate  (cytosol)
   Genes: PP_5005 or PP_5003 Closed in the default model.

39. Poly 3 hydroxyalkanoate depolymerase Phenyl C50 (PHADPCP50)
   H2O + C50 Medium chaing length phenyl Polyhydroxyalkanoate → H + R 3 Hydroxy 5 phenylpentanoic acic + Pre existent Polyhydroxyalkanoate granule  (cytosol)
   Genes: PP_5004 Closed in the default model.

40. Poly 3 hydroxyalkanoate polymerase R 3 Hydroxyphenylhexanoyl CoA (PHAPCP60)
   R 3 Hydroxyphenylhexanoyl CoA + Pre existent Polyhydroxyalkanoate granule → Coenzyme_A + C60 Medium chaing length phenyl Polyhydroxyalkanoate  (cytosol)
   Genes: PP_5003 Closed in the default model.

41. Poly 3 hydroxyalkanoate depolymerase Phenyl C60 (PHADPCP60)
   H2O + C60 Medium chaing length phenyl Polyhydroxyalkanoate → H + R 3 Hydroxy 6 phenylhexanoic acid + Pre existent Polyhydroxyalkanoate granule  (cytosol)
   Genes: PP_5004 Closed in the default model.

42. Poly 3 hydroxyalkanoate polymerase R 3 Hydroxyphenylheptanoyl CoA (PHAPCP70)
   R 3 Hydroxyphenylheptanoyl CoA + Pre existent Polyhydroxyalkanoate granule → Coenzyme_A + C70 Medium chain length phenyl Polyhydroxyalkanoate  (cytosol)
   Genes: PP_5003 Closed in the default model.

43. Poly 3 hydroxyalkanoate depolymerase Phenyl C70 (PHADPCP70)
   H2O + C70 Medium chain length phenyl Polyhydroxyalkanoate → H + R 3 Hydroxy 7 phenylheptanoic acid + Pre existent Polyhydroxyalkanoate granule  (cytosol)
   Genes: PP_5004 Closed in the default model.

44. Poly 3 hydroxyalkanoate polymerase R 3 Hydroxyphenyloctanoyl CoA (PHAPCP80)
   R 3 Hydroxyphenyloctanoyl CoA + Pre existent Polyhydroxyalkanoate granule → Coenzyme_A + C80 Medium chain length phenyl Polyhydroxyalkanoate  (cytosol)
   Genes: PP_5003 Closed in the default model.

45. Poly 3 hydroxyalkanoate depolymerase Phenyl C80 (PHADPCP80)
   H2O + C80 Medium chain length phenyl Polyhydroxyalkanoate → H + R 3 Hydroxy 8 phenyloctanoic acid + Pre existent Polyhydroxyalkanoate granule  (cytosol)
   Genes: PP_5004 Closed in the default model.

46. Poly 3 hydroxyalkanoate polymerase R 3 Hydroxyphenylnonanoyl CoA (PHAPCP90)
   R 3 Hydroxyphenylnonanoyl CoA + Pre existent Polyhydroxyalkanoate granule → Coenzyme_A + C90 Medium chain length phenyl Polyhydroxyalkanoate  (cytosol)
   Genes: PP_5003 Closed in the default model.

47. Poly 3 hydroxyalkanoate depolymerase Phenyl C90 (PHADPCP90)
   H2O + C90 Medium chain length phenyl Polyhydroxyalkanoate → H + R 3 Hydroxy 9 phenylnonanoic acid + Pre existent Polyhydroxyalkanoate granule  (cytosol)
   Genes: PP_5004 Closed in the default model.

48. Poly 3 hydroxyalkanoate polymerase R 3 Hydroxyacetylthiobutanoyl CoA (PHAPCT40)
   R 3 Hydroxy 4 acetylthiobutanyl CoA + Pre existent Polyhydroxyalkanoate granule → Coenzyme_A + C40 Medium chain length acetylthio Polyhydroxyalkanoate  (cytosol)
   Genes: PP_5003 or PP_5005 Closed in the default model.

49. Poly 3 hydroxyalkanoate depolymerase Acetylthio C40 (PHADPCT40)
   H2O + C40 Medium chain length acetylthio Polyhydroxyalkanoate → H + R 3 Hydroxy 4 acetylthiobutanoic acid + Pre existent Polyhydroxyalkanoate granule  (cytosol)
   Genes: PP_5004 Closed in the default model.

50. Poly 3 hydroxyalkanoate polymerase R 3 Hydroxyacetylthiohexanoyl CoA (PHAPCT60)
   R 3 Hydroxy 6 acetylthiohexanoyl CoA + Pre existent Polyhydroxyalkanoate granule → Coenzyme_A + C60 Medium chain length acetylthio Polyhydroxyalkanoate  (cytosol)
   Genes: PP_5003 or PP_5005 Closed in the default model.

51. Poly 3 hydroxyalkanoate depolymerase Acetylthio C60 (PHADPCT60)
   H2O + C60 Medium chain length acetylthio Polyhydroxyalkanoate → H + R 3 Hydroxy 6acetylthiohexanoic acid + Pre existent Polyhydroxyalkanoate granule  (cytosol)
   Genes: PP_5004 Closed in the default model.

52. R 3 Hydroxyacid Acyl CoA Synthetase Acetylthio C60 (ACSPHACT60)
   ATP + Coenzyme_A + R 3 Hydroxy 6acetylthiohexanoic acid → AMP + Diphosphate + R 3 Hydroxy 6 acetylthiohexanoyl CoA  (cytosol)
   Genes: PP_4549 or PP_4550 Closed in the default model.

53. 3 hydroxyacyl Coa dehydratase 3R 3 hydroxy 6 acetylthiohexanoyl CoA (RECOAH19)
   R 3 Hydroxy 6 acetylthiohexanoyl CoA → H2O + 6 acetylthiohex 2 enoyl CoA  (cytosol)
   Genes: PP_4817 or PP_4552 Closed in the default model.

54. R hydroxy acetylthio acyl CoA thioesterase Acetylthio C60 (RHACOAET60)
   H2O + R 3 Hydroxy 6 acetylthiohexanoyl CoA → H + Coenzyme_A + R 3 Hydroxy 6acetylthiohexanoic acid  (cytosol)
   Genes: PP_4762 Closed in the default model.

55. 3 Hydroxyacyl ACPCoA Transacylase (3HAACOAT120)
   Coenzyme_A + R 3 Hydroxydodecanoyl acyl carrier protein → acyl carrier protein + R 3 Hydroxydodecanoyl CoA  (cytosol)
   Genes: PP_1408 Closed in the default model.

56. 3 hydroxyacyl Coa dehydratase 3R 3 hydroxydodecanoyl CoA (RECOAH5)
   R 3 Hydroxydodecanoyl CoA → H2O + trans Dodec 2 enoyl CoA  (cytosol)
   Genes: PP_4817 Closed in the default model.

57. R hydroxy acyl CoA thioesterase C120 (RHACOAE120)
   H2O + R 3 Hydroxydodecanoyl CoA → H + Coenzyme_A + R 3 Hydroxydodecanoic acid  (cytosol)
   Genes: PP_4762 Closed in the default model.

58. R 3 Hydroxyacid Acyl CoA Synthetase C120 (ACSPHAC120)
   ATP + Coenzyme_A + R 3 Hydroxydodecanoic acid → R 3 Hydroxydodecanoyl CoA + AMP + Diphosphate  (cytosol)
   Genes: PP_4549 or PP_4550 or PP_0763 Closed in the default model.

59. 3 Hydroxyacyl ACPCoA Transacylase (3HAACOAT121)
   Coenzyme_A + R 3 hydroxy cis dodec 5 enoyl acyl carrier protein → acyl carrier protein + R Hydroxydodecanoyl 5 en CoA  (cytosol)
   Genes: PP_1408 Closed in the default model.

60. 3 hydroxyacyl Coa dehydratase 3R 3 hydroxy 5Z dodedecenyl CoA (RECOAH22)
   R Hydroxydodecanoyl 5 en CoA → H2O + trans cis dodedeca 2 5 dienoyl CoA  (cytosol)
   Genes: PP_4817 Closed in the default model.

61. R hydroxy acyl CoA thioesterase C121 (RHACOAE121)
   H2O + R Hydroxydodecanoyl 5 en CoA → H + Coenzyme_A + R 3 Hydroxydodecanoic 5 en acid  (cytosol)
   Genes: PP_4762 Closed in the default model.

62. R 3 Hydroxyacid Acyl CoA Synthetase C121 (ACSPHAC121)
   ATP + Coenzyme_A + R 3 Hydroxydodecanoic 5 en acid → R Hydroxydodecanoyl 5 en CoA + AMP + Diphosphate  (cytosol)
   Genes: PP_4549 or PP_4550 or PP_0763 Closed in the default model.

63. 3 Hydroxyacyl ACPCoA Transacylase (3HAACOAT140)
   Coenzyme_A + R 3 Hydroxytetradecanoyl acyl carrier protein → acyl carrier protein + R 3 hydroxytetradecanoyl coa  (cytosol)
   Genes: PP_1408 Closed in the default model.

64. 3 hydroxyacyl Coa dehydratase 3R 3 hydroxytetradecanoyl CoA (RECOAH6)
   R 3 hydroxytetradecanoyl coa → H2O + trans Tetradec 2 enoyl CoA  (cytosol)
   Genes: PP_4817 Closed in the default model.

65. R hydroxy acyl CoA thioesterase C140 (RHACOAE140)
   H2O + R 3 hydroxytetradecanoyl coa → H + Coenzyme_A + R 3 Hydroxytetradecanoic acid  (cytosol)
   Genes: PP_4762 Closed in the default model.

66. R 3 Hydroxyacid Acyl CoA Synthetase C140 (ACSPHAC140)
   ATP + Coenzyme_A + R 3 Hydroxytetradecanoic acid → R 3 hydroxytetradecanoyl coa + AMP + Diphosphate  (cytosol)
   Genes: PP_4549 or PP_4550 or PP_0763 Closed in the default model.

67. 3 Hydroxyacyl ACPCoA Transacylase (3HAACOAT141)
   Coenzyme_A + R 3 hydroxy cis myristol 7 eoyl acyl carrier protein → acyl carrier protein + R 3 hydroxy cis myristol 7 eoyl CoA  (cytosol)
   Genes: PP_1408 Closed in the default model.

68. 3 hydroxyacyl Coa dehydratase 3R 3 hydroxy 7Z tetradecenyl CoA (RECOAH21)
   R 3 hydroxy cis myristol 7 eoyl CoA → H2O + trans cis tetradeca 2 7 dienoyl CoA  (cytosol)
   Genes: PP_4817 Closed in the default model.

69. R hydroxy acyl CoA thioesterase C141 (RHACOAE141)
   H2O + R 3 hydroxy cis myristol 7 eoyl CoA → H + Coenzyme_A + R 3 hydroxy cis myristol 7 en  (cytosol)
   Genes: PP_4762 Closed in the default model.

70. R 3 Hydroxyacid Acyl CoA Synthetase C141 (ACSPHAC141)
   ATP + Coenzyme_A + R 3 hydroxy cis myristol 7 en → R 3 hydroxy cis myristol 7 eoyl CoA + AMP + Diphosphate  (cytosol)
   Genes: PP_4549 or PP_4550 or PP_0763 Closed in the default model.

71. 3 Hydroxyacyl ACPCoA Transacylase (3HAACOAT60)
   Coenzyme_A + R 3 Hydroxyhexanoyl acyl carrier protein → acyl carrier protein + R Hydroxyhexanoyl CoA  (cytosol)
   Genes: PP_1408 Closed in the default model.

72. 3 hydroxyacyl Coa dehydratase 3R 3 hydroxyhexanoyl CoA (RECOAH2)
   R Hydroxyhexanoyl CoA → H2O + trans Hex 2 enoyl CoA  (cytosol)
   Genes: PP_4552 or PP_4817 Closed in the default model.

73. R hydroxy acyl CoA thioesterase C60 (RHACOAE60)
   H2O + R Hydroxyhexanoyl CoA → H + Coenzyme_A + R 3 hydroxyhexanoic acid  (cytosol)
   Genes: PP_4762 Closed in the default model.

74. R 3 Hydroxyacid Acyl CoA Synthetase C60 (ACSPHAC60)
   ATP + Coenzyme_A + R 3 hydroxyhexanoic acid → R Hydroxyhexanoyl CoA + AMP + Diphosphate  (cytosol)
   Genes: PP_4549 or PP_4550 or PP_0763 Closed in the default model.

75. R 3 Hydroxyacid Acyl CoA Synthetase C100 (ACSPHAC100)
   ATP + Coenzyme_A + R 3 hydroxydecanoic acid → R Hydroxydecanoyl CoA + AMP + Diphosphate  (cytosol)
   Genes: PP_4549 or PP_4550 or PP_0763 Closed in the default model.

76. 3 hydroxyacyl Coa dehydratase 3R 3 hydroxydecanoyl CoA (RECOAH4)
   R Hydroxydecanoyl CoA → H2O + trans Dec 2 enoyl CoA  (cytosol)
   Genes: PP_4817 Closed in the default model.

77. R hydroxy acyl CoA thioesterase C100 (RHACOAE100)
   H2O + R Hydroxydecanoyl CoA → H + Coenzyme_A + R 3 hydroxydecanoic acid  (cytosol)
   Genes: PP_4762 Closed in the default model.

78. R 3 Hydroxyacid Acyl CoA Synthetase C101 (ACSPHAC101)
   ATP + Coenzyme_A + R 3 Hydroxy 4Z decenic acid → AMP + Diphosphate + R 3 Hydroxy 4Z decenoyl CoA  (cytosol)
   Genes: PP_4549 or PP_4550 or PP_0763 Closed in the default model.

79. 3 hydroxyacyl Coa dehydratase R 3 hydroxy 4Z decenyl CoA (RECOAH26)
   R 3 Hydroxy 4Z decenoyl CoA → H2O + 2 trans 4 cis decadienoyl CoA  (cytosol)
   Genes: PP_4817 Closed in the default model.

80. R hydroxy phenyl acyl CoA thioesterase C101 (RHACOAEP101)
   H2O + R 3 Hydroxy 4Z decenoyl CoA → H + Coenzyme_A + R 3 Hydroxy 4Z decenic acid  (cytosol)
   Genes: PP_4762 Closed in the default model.

81. R 3 Hydroxyacid Acyl CoA Synthetase C121d6 (ACSPHAC121d6)
   ATP + Coenzyme_A + R 3 Hydroxydodecanoic 6 en acid → AMP + Diphosphate + R 3 hydroxy 6Z dodedecenyl CoA  (cytosol)
   Genes: PP_4549 or PP_4550 or PP_0763 Closed in the default model.

82. 3 hydroxyacyl Coa dehydratase R 3 hydroxy 6Z dodedecenyl CoA (RECOAH25)
   R 3 hydroxy 6Z dodedecenyl CoA → H2O + trans cis dodedec 2 6 dienoyl CoA  (cytosol)
   Genes: PP_4817 Closed in the default model.

83. R hydroxy acyl CoA thioesterase C121d6 (RHACOAE121d6)
   H2O + R 3 hydroxy 6Z dodedecenyl CoA → H + Coenzyme_A + R 3 Hydroxydodecanoic 6 en acid  (cytosol)
   Genes: PP_4762 Closed in the default model.

84. R 3 Hydroxyacid Acyl CoA Synthetase C141 (ACSPHAC141d5)
   ATP + Coenzyme_A + R 3 hydroxy 5Z tetradecenic acid → AMP + Diphosphate + R 3 hydroxy 5Z tetradecenyl CoA  (cytosol)
   Genes: PP_4549 or PP_4550 or PP_0763 Closed in the default model.

85. 3 hydroxyacyl Coa dehydratase 3R 3 hydroxy 5Z tetradecenyl CoA (RECOAH23)
   R 3 hydroxy 5Z tetradecenyl CoA → H2O + trans cis tetradeca 2 5 dienoyl CoA  (cytosol)
   Genes: PP_4817 Closed in the default model.

86. R hydroxy acyl CoA thioesterase C141 (RHACOAE141d5)
   H2O + R 3 hydroxy 5Z tetradecenyl CoA → H + Coenzyme_A + R 3 hydroxy 5Z tetradecenic acid  (cytosol)
   Genes: PP_4762 Closed in the default model.

87. R 3 Hydroxyacid Acyl CoA Synthetase C142 (ACSPHAC142)
   ATP + Coenzyme_A + R 3 hydroxy 5Z 8Z tetradecedienic acid → AMP + Diphosphate + R 3 hydroxy 5Z 8Z tetradecedienyl CoA  (cytosol)
   Genes: PP_4549 or PP_4550 or PP_0763 Closed in the default model.

88. 3 hydroxyacyl Coa dehydratase 3R 3 hydroxy 5Z 8Z tetradecedienyl CoA (RECOAH24)
   R 3 hydroxy 5Z 8Z tetradecedienyl CoA → H2O + trans cis cis tetradec 2 5 8 trienoyl CoA  (cytosol)
   Genes: PP_4817 Closed in the default model.

89. R hydroxy acyl CoA thioesterase C142 (RHACOAE142)
   H2O + R 3 hydroxy 5Z 8Z tetradecedienyl CoA → H + Coenzyme_A + R 3 hydroxy 5Z 8Z tetradecedienic acid  (cytosol)
   Genes: PP_4762 Closed in the default model.

90. R 3 Hydroxyacid Acyl CoA Synthetase C160 (ACSPHAC160)
   ATP + Coenzyme_A + R 3 Hydroxyhexadecanoic acid → AMP + Diphosphate + R 3 Hydroxyhexadecanoyl CoA  (cytosol)
   Genes: PP_0763 or PP_4549 or PP_4550 Closed in the default model.

91. 3 hydroxyacyl Coa dehydratase 3R 3 hydroxyhexadecanoyl CoA (RECOAH7)
   R 3 Hydroxyhexadecanoyl CoA → H2O + trans Hexadec 2 enoyl CoA  (cytosol)
   Genes: PP_4817 Closed in the default model.

92. R hydroxy acyl CoA thioesterase C160 (RHACOAE160)
   H2O + R 3 Hydroxyhexadecanoyl CoA → H + Coenzyme_A + R 3 Hydroxyhexadecanoic acid  (cytosol)
   Genes: PP_4762 Closed in the default model.

93. R 3 Hydroxyacid Acyl CoA Synthetase C40 (ACSPHAC40)
   ATP + Coenzyme_A + R 3 Hydroxybutanoate → R 3 Hydroxybutanoyl CoA + AMP + Diphosphate  (cytosol)
   Genes: PP_4549 or PP_4550 or PP_0763 Closed in the default model.

94. R 3 Hydroxyacid Acyl CoA Synthetase C50 (ACSPHAC50)
   ATP + Coenzyme_A + R 3 Hydroxypentanoic acid → AMP + Diphosphate + R 3 Hydroxpypentoyl CoA  (cytosol)
   Genes: PP_4549 or PP_4550 or PP_0763 Closed in the default model.

95. 3 hydroxyacyl Coa dehydratase 3R 3 hydroxypentanoyl CoA (RECOAH8)
   R 3 Hydroxpypentoyl CoA → H2O + Pent 2 enoyl CoA  (cytosol)
   Genes: PP_4817 or PP_4552 Closed in the default model.

96. R hydroxy acyl CoA thioesterase C50 (RHACOAE50)
   H2O + R 3 Hydroxpypentoyl CoA → H + Coenzyme_A + R 3 Hydroxypentanoic acid  (cytosol)
   Genes: PP_4762 Closed in the default model.

97. R 3 Hydroxyacid Acyl CoA Synthetase C70 (ACSPHAC70)
   ATP + Coenzyme_A + R 3 hydroxyheptanoic acid → AMP + Diphosphate + R 3 Hydroxyheptanoyl CoA  (cytosol)
   Genes: PP_4549 or PP_4550 or PP_0763 Closed in the default model.

98. 3 hydroxyacyl Coa dehydratase 3R 3 hydroxyheptanoyl CoA (RECOAH9)
   R 3 Hydroxyheptanoyl CoA → H2O + Hep 2 enoyl CoA  (cytosol)
   Genes: PP_4817 or PP_4552 Closed in the default model.

99. R hydroxy acyl CoA thioesterase C70 (RHACOAE70)
   H2O + R 3 Hydroxyheptanoyl CoA → H + Coenzyme_A + R 3 hydroxyheptanoic acid  (cytosol)
   Genes: PP_4762 Closed in the default model.

100. R 3 Hydroxyacid Acyl CoA Synthetase C80 (ACSPHAC80)
   ATP + Coenzyme_A + R 3 hydroxyoctanoic acid → R Hydroxyoctanoyl CoA + AMP + Diphosphate  (cytosol)
   Genes: PP_4549 or PP_4550 or PP_0763

101. 3 hydroxyacyl Coa dehydratase 3R 3 hydroxyoctanoyl CoA (RECOAH3)
   R Hydroxyoctanoyl CoA ⇌ H2O + trans Oct 2 enoyl CoA  (cytosol)
   Genes: PP_4552 or PP_4817

102. R hydroxy acyl CoA thioesterase C80 (RHACOAE80)
   H2O + R Hydroxyoctanoyl CoA → H + Coenzyme_A + R 3 hydroxyoctanoic acid  (cytosol)
   Genes: PP_4762 Closed in the default model.

103. R 3 Hydroxyacid Acyl CoA Synthetase C90 (ACSPHAC90)
   ATP + Coenzyme_A + R 3 hydroxynonanoic acid → AMP + Diphosphate + R 3 Hydroxynonanoyl CoA  (cytosol)
   Genes: PP_4549 or PP_4550 or PP_0763 Closed in the default model.

104. 3 hydroxyacyl Coa dehydratase 3R 3 hydroxynonanoyl CoA (RECOAH10)
   R 3 Hydroxynonanoyl CoA → H2O + nona 2 enoyl CoA  (cytosol)
   Genes: PP_4817 or PP_4552 Closed in the default model.

105. R hydroxy acyl CoA thioesterase C90 (RHACOAE90)
   H2O + R 3 Hydroxynonanoyl CoA → H + Coenzyme_A + R 3 hydroxynonanoic acid  (cytosol)
   Genes: PP_4762 Closed in the default model.

106. R 3 Hydroxyacid Acyl CoA Synthetase Phenyl C100 (ACSPHACP100)
   ATP + Coenzyme_A + R 3 Hydroxy 10 phenyldecanoic acid → AMP + Diphosphate + R 3 Hydroxyphenyldecanoyl CoA  (cytosol)
   Genes: PP_4549 or PP_4550 Closed in the default model.

107. 3 hydroxyacyl Coa dehydratase 3R 3 hydroxyphenyldecanoyl CoA (RECOAH11)
   R 3 Hydroxyphenyldecanoyl CoA → H2O + Phenyl deca 2 enoyl CoA  (cytosol)
   Genes: PP_4817 Closed in the default model.

108. R hydroxy phenyl acyl CoA thioesterase Phenyl C100 (RHACOAEP100)
   H2O + R 3 Hydroxyphenyldecanoyl CoA → H + Coenzyme_A + R 3 Hydroxy 10 phenyldecanoic acid  (cytosol)
   Genes: PP_4762 Closed in the default model.

109. R 3 Hydroxyacid Acyl CoA Synthetase Phenyl C40 (ACSPHACP40)
   ATP + Coenzyme_A + R 3 Hydroxyphenylbutanoic acid → AMP + Diphosphate + R 3 Hydroxyphenylbutanoyl CoA  (cytosol)
   Genes: PP_4549 or PP_4550 Closed in the default model.

110. 3 hydroxyacyl Coa dehydratase 3R 3 hydroxyphenylbutanoyl CoA (RECOAH17)
   R 3 Hydroxyphenylbutanoyl CoA → H2O + 4 Phenyl but 2 enoyl CoA  (cytosol)
   Genes: PP_4817 Closed in the default model.

111. R hydroxy phenyl acyl CoA thioesterase Phenyl C40 (RHACOAEP40)
   H2O + R 3 Hydroxyphenylbutanoyl CoA → H + Coenzyme_A + R 3 Hydroxyphenylbutanoic acid  (cytosol)
   Genes: PP_4762 Closed in the default model.

112. R 3 Hydroxyacid Acyl CoA Synthetase Phenyl C50 (ACSPHACP50)
   ATP + Coenzyme_A + R 3 Hydroxy 5 phenylpentanoic acic → AMP + Diphosphate + R 3 Hydroxyphenylpentanoyl CoA  (cytosol)
   Genes: PP_4549 or PP_4550 Closed in the default model.

113. 3 hydroxyacyl Coa dehydratase 3R 3 hydroxyphenylpentanoyl CoA (RECOAH16)
   R 3 Hydroxyphenylpentanoyl CoA → H2O + Phenyl pent 2 enoyl CoA  (cytosol)
   Genes: PP_4817 or PP_4552 Closed in the default model.

114. R hydroxy phenyl acyl CoA thioesterase Phenyl C50 (RHACOAEP50)
   H2O + R 3 Hydroxyphenylpentanoyl CoA → H + Coenzyme_A + R 3 Hydroxy 5 phenylpentanoic acic  (cytosol)
   Genes: PP_4762 Closed in the default model.

115. R 3 Hydroxyacid Acyl CoA Synthetase Phenyl C60 (ACSPHACP60)
   ATP + Coenzyme_A + R 3 Hydroxy 6 phenylhexanoic acid → AMP + Diphosphate + R 3 Hydroxyphenylhexanoyl CoA  (cytosol)
   Genes: PP_4549 or PP_4550 Closed in the default model.

116. 3 hydroxyacyl Coa dehydratase 3R 3 hydroxyphenylhexanoyl CoA (RECOAH15)
   R 3 Hydroxyphenylhexanoyl CoA → H2O + Phenyl hexa 2 enoyl CoA  (cytosol)
   Genes: PP_4817 or PP_4552 Closed in the default model.

117. R hydroxy phenyl acyl CoA thioesterase Phenyl C60 (RHACOAEP60)
   H2O + R 3 Hydroxyphenylhexanoyl CoA → H + Coenzyme_A + R 3 Hydroxy 6 phenylhexanoic acid  (cytosol)
   Genes: PP_4762 Closed in the default model.

118. R 3 Hydroxyacid Acyl CoA Synthetase Phenyl C70 (ACSPHACP70)
   ATP + Coenzyme_A + R 3 Hydroxy 7 phenylheptanoic acid → AMP + Diphosphate + R 3 Hydroxyphenylheptanoyl CoA  (cytosol)
   Genes: PP_4549 or PP_4550 Closed in the default model.

119. 3 hydroxyacyl Coa dehydratase 3R 3 hydroxyphenylheptanoyl CoA (RECOAH14)
   R 3 Hydroxyphenylheptanoyl CoA → H2O + Phenyl hepta 2 enoyl CoA  (cytosol)
   Genes: PP_4817 or PP_4552 Closed in the default model.

120. R hydroxy phenyl acyl CoA thioesterase Phenyl C70 (RHACOAEP70)
   H2O + R 3 Hydroxyphenylheptanoyl CoA → H + Coenzyme_A + R 3 Hydroxy 7 phenylheptanoic acid  (cytosol)
   Genes: PP_4762 Closed in the default model.

121. R 3 Hydroxyacid Acyl CoA Synthetase Phenyl C80 (ACSPHACP80)
   ATP + Coenzyme_A + R 3 Hydroxy 8 phenyloctanoic acid → AMP + Diphosphate + R 3 Hydroxyphenyloctanoyl CoA  (cytosol)
   Genes: PP_4549 or PP_4550 Closed in the default model.

122. 3 hydroxyacyl Coa dehydratase 3R 3 hydroxyphenyloctanoyl CoA (RECOAH13)
   R 3 Hydroxyphenyloctanoyl CoA → H2O + Phenyl octa 2 enoyl CoA  (cytosol)
   Genes: PP_4817 or PP_4552 Closed in the default model.

123. R hydroxy phenyl acyl CoA thioesterase Phenyl C80 (RHACOAEP80)
   H2O + R 3 Hydroxyphenyloctanoyl CoA → H + Coenzyme_A + R 3 Hydroxy 8 phenyloctanoic acid  (cytosol)
   Genes: PP_4762 Closed in the default model.

124. R 3 Hydroxyacid Acyl CoA Synthetase Phenyl C90 (ACSPHACP90)
   ATP + Coenzyme_A + R 3 Hydroxy 9 phenylnonanoic acid → AMP + Diphosphate + R 3 Hydroxyphenylnonanoyl CoA  (cytosol)
   Genes: PP_4549 or PP_4550 Closed in the default model.

125. 3 hydroxyacyl Coa dehydratase 3R 3 hydroxyphenylnonanoyl CoA (RECOAH12)
   R 3 Hydroxyphenylnonanoyl CoA → H2O + Phenyl nona 2 enoyl CoA  (cytosol)
   Genes: PP_4817 or PP_4552 Closed in the default model.

126. R hydroxy phenyl acyl CoA thioesterase Phenyl C90 (RHACOAEP90)
   H2O + R 3 Hydroxyphenylnonanoyl CoA → H + Coenzyme_A + R 3 Hydroxy 9 phenylnonanoic acid  (cytosol)
   Genes: PP_4762 Closed in the default model.

127. R 3 Hydroxyacid Acyl CoA Synthetase Acetylthio C40 (ACSPHACT40)
   ATP + Coenzyme_A + R 3 Hydroxy 4 acetylthiobutanoic acid → AMP + Diphosphate + R 3 Hydroxy 4 acetylthiobutanyl CoA  (cytosol)
   Genes: PP_4549 or PP_4550 Closed in the default model.

128. 3 hydroxyacyl Coa dehydratase 3R 3 hydroxy 4 acetylthiobutanoyl CoA (RECOAH20)
   R 3 Hydroxy 4 acetylthiobutanyl CoA → H2O + 4 acetylthiobut 2 enoyl CoA  (cytosol)
   Genes: PP_4817 Closed in the default model.

129. R hydroxy acetylthio acyl CoA thioesterase Acetylthio C40 (RHACOAET40)
   H2O + R 3 Hydroxy 4 acetylthiobutanyl CoA → H + Coenzyme_A + R 3 Hydroxy 4 acetylthiobutanoic acid  (cytosol)
   Genes: PP_4762 Closed in the default model.

130. 3R 3 Hydroxyacyl CoANADP oxidoreductase (RHACOAR80), EC 1.1.1.36
   H + Nicotinamide adenine dinucleotide phosphate reduced + 3 Oxooctanoyl CoA ⇌ Nicotinamide adenine dinucleotide phosphate + R Hydroxyoctanoyl CoA  (cytosol)
   Genes: PP_1914

131. 3R 3 Hydroxyacyl CoANADP oxidoreductase (RHACOAR100), EC 1.1.1.36
   H + Nicotinamide adenine dinucleotide phosphate reduced + 3 Oxodecanoyl CoA → Nicotinamide adenine dinucleotide phosphate + R Hydroxydecanoyl CoA  (cytosol)
   Genes: PP_1914 Closed in the default model.

132. 3R 3 Hydroxyacyl CoANADP oxidoreductase (RHACOAR101)
   H + Nicotinamide adenine dinucleotide phosphate reduced + 3 oxo 4Z decenoyl CoA → Nicotinamide adenine dinucleotide phosphate + R 3 Hydroxy 4Z decenoyl CoA  (cytosol)
   Genes: PP_1914 Closed in the default model.

133. R Hydroxyacyl CoANADP oxidoreductase (RHACOAR120)
   H + Nicotinamide adenine dinucleotide phosphate reduced + 3 Oxododecanoyl CoA → Nicotinamide adenine dinucleotide phosphate + R 3 Hydroxydodecanoyl CoA  (cytosol)
   Genes: PP_1914 Closed in the default model.

134. R Hydroxyacyl CoANADP oxidoreductase (RHACOAR121d5)
   H + Nicotinamide adenine dinucleotide phosphate reduced + 3 oxo 5Z dodedecenyl CoA → Nicotinamide adenine dinucleotide phosphate + R Hydroxydodecanoyl 5 en CoA  (cytosol)
   Genes: PP_1914 Closed in the default model.

135. R Hydroxyacyl CoANADP oxidoreductase (RHACOAR121d6)
   H + Nicotinamide adenine dinucleotide phosphate reduced + 3 oxo 6Z dodedecenyl CoA → Nicotinamide adenine dinucleotide phosphate + R 3 hydroxy 6Z dodedecenyl CoA  (cytosol)
   Genes: PP_1914 Closed in the default model.

136. 3R 3 Hydroxyacyl CoANADP oxidoreductase (RHACOAR140), EC 1.1.1.36
   H + Nicotinamide adenine dinucleotide phosphate reduced + 3 Oxotetradecanoyl CoA → Nicotinamide adenine dinucleotide phosphate + R 3 hydroxytetradecanoyl coa  (cytosol)
   Genes: PP_1914 Closed in the default model.

137. R Hydroxyacyl CoANADP oxidoreductase (RHACOAR141d5)
   H + Nicotinamide adenine dinucleotide phosphate reduced + 3 oxo 5Z tetradecenyl CoA → Nicotinamide adenine dinucleotide phosphate + R 3 hydroxy 5Z tetradecenyl CoA  (cytosol)
   Genes: PP_1914 Closed in the default model.

138. R Hydroxyacyl CoANADP oxidoreductase (RHACOAR141d7)
   H + Nicotinamide adenine dinucleotide phosphate reduced + 3 oxo 7Z tetradecenyl CoA → Nicotinamide adenine dinucleotide phosphate + R 3 hydroxy cis myristol 7 eoyl CoA  (cytosol)
   Genes: PP_1914 Closed in the default model.

139. R Hydroxyacyl CoANADP oxidoreductase (RHACOAR142)
   H + Nicotinamide adenine dinucleotide phosphate reduced + 3 oxo 5Z 8Z tetradec dienyl CoA → Nicotinamide adenine dinucleotide phosphate + R 3 hydroxy 5Z 8Z tetradecedienyl CoA  (cytosol)
   Genes: PP_1914 Closed in the default model.

140. 3R 3 Hydroxyacyl CoANADP oxidoreductase (RHACOAR60), EC 1.1.1.36
   H + Nicotinamide adenine dinucleotide phosphate reduced + 3 Oxohexanoyl CoA → Nicotinamide adenine dinucleotide phosphate + R Hydroxyhexanoyl CoA  (cytosol)
   Genes: PP_1914 Closed in the default model.

141. 3R 3 Hydroxyacyl CoANADP oxidoreductase (RHACOAR70)
   H + Nicotinamide adenine dinucleotide phosphate reduced + 3 oxoheptanoyl CoA → Nicotinamide adenine dinucleotide phosphate + R 3 Hydroxyheptanoyl CoA  (cytosol)
   Genes: PP_1914 Closed in the default model.

142. 3R 3 Hydroxyacyl CoANADP oxidoreductase (RHACOAR90)
   H + Nicotinamide adenine dinucleotide phosphate reduced + 3 Oxononanoyl CoA → Nicotinamide adenine dinucleotide phosphate + R 3 Hydroxynonanoyl CoA  (cytosol)
   Genes: PP_1914 Closed in the default model.

143. R Hydroxyacyl CoANADP oxidoreductase (RHACOARP100)
   H + Nicotinamide adenine dinucleotide phosphate reduced + 3 Oxophenyldecanoyl CoA → Nicotinamide adenine dinucleotide phosphate + R 3 Hydroxyphenyldecanoyl CoA  (cytosol)
   Genes: PP_1914 Closed in the default model.

144. R Hydroxyacyl CoANADP oxidoreductase (RHACOARP40)
   H + Nicotinamide adenine dinucleotide phosphate reduced + 3 Oxophenylbutanoyl CoA → Nicotinamide adenine dinucleotide phosphate + R 3 Hydroxyphenylbutanoyl CoA  (cytosol)
   Genes: PP_1914 Closed in the default model.

145. R Hydroxyacyl CoANADP oxidoreductase (RHACOARP50)
   H + Nicotinamide adenine dinucleotide phosphate reduced + 3 Oxophenylpentanoyl CoA → Nicotinamide adenine dinucleotide phosphate + R 3 Hydroxyphenylpentanoyl CoA  (cytosol)
   Genes: PP_1914 Closed in the default model.

146. R Hydroxyacyl CoANADP oxidoreductase (RHACOARP60)
   H + Nicotinamide adenine dinucleotide phosphate reduced + 3 Oxophenylhexanoyl CoA → Nicotinamide adenine dinucleotide phosphate + R 3 Hydroxyphenylhexanoyl CoA  (cytosol)
   Genes: PP_1914 Closed in the default model.

147. R Hydroxyacyl CoANADP oxidoreductase (RHACOARP70)
   H + Nicotinamide adenine dinucleotide phosphate reduced + 3 Oxophenylheptanoyl CoA → Nicotinamide adenine dinucleotide phosphate + R 3 Hydroxyphenylheptanoyl CoA  (cytosol)
   Genes: PP_1914 Closed in the default model.

148. R Hydroxyacyl CoANADP oxidoreductase (RHACOARP80)
   H + Nicotinamide adenine dinucleotide phosphate reduced + 3 Oxophenyloctanoyl CoA → Nicotinamide adenine dinucleotide phosphate + R 3 Hydroxyphenyloctanoyl CoA  (cytosol)
   Genes: PP_1914 Closed in the default model.

149. R Hydroxyacyl CoANADP oxidoreductase (RHACOARP90)
   H + Nicotinamide adenine dinucleotide phosphate reduced + 3 Oxophenylnonanoyl CoA → Nicotinamide adenine dinucleotide phosphate + R 3 Hydroxyphenylnonanoyl CoA  (cytosol)
   Genes: PP_1914 Closed in the default model.

150. R Hydroxyacyl CoANADP oxidoreductase (RHACOART60)
   H + Nicotinamide adenine dinucleotide phosphate reduced + 3 Oxo 6 acetylthiohexanoyl CoA → Nicotinamide adenine dinucleotide phosphate + R 3 Hydroxy 6 acetylthiohexanoyl CoA  (cytosol)
   Genes: PP_1914 Closed in the default model.

Genes: PP_1408, PP_4549, PP_4550, PP_0763, PP_4762, PP_5004, PP_5003, PP_5005, PP_4817, PP_4552, PP_1914